Smeli (uditakankananonononono/mega27-02-virtual-cell): Alternate Carbon and Nitrogen source, Dipeptide Metabolism
Organism: Sinorhizobium meliloti 1021
19 reactions and 3 genes.
The model file names no subsystems; reactions are grouped by the subsystem or pathway that their identifiers have in BiGG, VMH, KEGG or MetaCyc, so a group may be only a fragment of its pathway.

1. 1 Pyrroline 2 carboxylate cyclation (1P2CBXLCYCL)
   5-Amino-2-oxopentanoate <-> 1-Pyrroline-2-carboxylate + H2O + H+  (cytosol)
   Genes: none (spontaneous)

2. Aminopeptidase  Ala His (AMPTASEAH)
   L alaninylhistidine + H2O -> L-Alanine + L-Histidine  (cytosol)
   Genes: SMc00585 or SMc02370

3. Aminopeptidase  Ala Leu (AMPTASEAL)
   L alaninylleucine + H2O -> L-Alanine + L-Leucine  (cytosol)
   Genes: SMc00585 or SMc02370

4. Hydrolysis of Leucylleucine in the small intestine for cellular uptake (LEULEULAPc), EC 3.4.13
   H2O + Leucylleucine <-> 2 L-Leucine  (cytosol)
   Genes: SMc00585 or SMc02370
   MetaNetX MNXR101050

5. Aminopeptidase  Ala Thr (AMPTASEAT)
   L alaninylthreonine + H2O -> L-Alanine + L-Threonine  (cytosol)
   Genes: SMc00585 or SMc02370

6. Aminopeptidase  Ala Trp (AMPTASEATRP)
   L alaninyltryptophan + H2O -> L-Alanine + L-Tryptophan  (cytosol)
   Genes: SMc00585 or SMc02370

7. Aminopeptidase  Gly Gln (AMPTASEGGLN)
   L glycinylglutamine + H2O -> L-Glutamine + Glycine  (cytosol)
   Genes: SMc00585 or SMc02370

8. Aminopeptidase  Gly Glu (AMPTASEGGLU)
   L glycinylglutamate + H2O -> L-Glutamate + Glycine  (cytosol)
   Genes: SMc00585 or SMc02370

9. Aminopeptidase  Gly Met (AMPTASEGM)
   L Glycinylmethionine + H2O -> Glycine + L-Methionine  (cytosol)
   Genes: SMc00585 or SMc02370

10. Aminopeptidase  Gly Ser (AMPTASEGS)
   L glycinylserine + H2O -> Glycine + L-Serine  (cytosol)
   Genes: SMc00585 or SMc02370

11. Aminopeptidase  His Gly (AMPTASEHG)
   H2O + L histidinylglycine -> Glycine + L-Histidine  (cytosol)
   Genes: SMc00585 or SMc02370

12. Aminopeptidase  His His (AMPTASEHH)
   H2O + L histidinylhistidine -> 2 L-Histidine  (cytosol)
   Genes: SMc00585 or SMc02370

13. Beta Alaninamide amidohydrolase (BALAMDAH)
   Beta Alaninamide + H2O -> Beta-Alanine + Ammonium  (cytosol)
   Genes: SMa0095

14. Beta alanine L alanine dipeptidase (DALAALAD)
   Beta alanylL alanine + H2O -> D-Alanine + L-Alanine  (cytosol)
   Genes: SMa0095

15. Beta alanine beta alanine dipeptidase (DALADALAD)
   Beta alanyl beta alanine + H2O -> 2 D-Alanine  (cytosol)
   Genes: SMa0095

16. Beta alanine L glycine dipeptidase (DALAGLYD)
   Beta alanylL glycine + H2O -> D-Alanine + Glycine  (cytosol)
   Genes: SMa0095

17. Beta alanine L leucine dipeptidase (DALALEUD)
   Beta alanylL leucine + H2O -> D-Alanine + L-Leucine  (cytosol)
   Genes: SMa0095

18. Hydrolysis of glycylycine for uptake (GLYGLYCNc)
   Glycylglycine + H2O -> 2 Glycine  (cytosol)
   Genes: SMc00585 or SMc02370
   MetaNetX MNXR100345

19. Hydrolysis of glycylphenylalanine (GLYPHEHYc), EC 3.4.11.2
   Glycylphenylalanine + H2O -> Glycine + L-Phenylalanine  (cytosol)
   Genes: SMc00585 or SMc02370
   MetaNetX MNXR143145

Genes: SMc00585, SMc02370, SMa0095